A KEGG organism pathway
Organism: Acidovorax sp. FHTAMBA (Prokaryotes > Bacteria > Betaproteobacteria > Acidovorax)
Projected from a reference pathway through KEGG orthologs, so not all of it need apply to this organism.
Only part of this genome's gene assignments is listed here.

Reactions:
  Acetyl-CoA => Malonyl-CoA. ATP + Acetyl-CoA + HCO3- <=> ADP + Orthophosphate + Malonyl-CoA (R00742, EC 6.4.1.2). Catalysed by acetyl-CoA carboxylase, biotin carboxylase subunit: accC (AAFF19_19190); acetyl-CoA carboxylase carboxyl transferase subunit beta: accD (AAFF19_07370).
  (R)-Methylmalonyl-CoA <=> Succinyl-CoA (R00833, EC 5.4.99.2). Catalysed by methylmalonyl-CoA mutase: scpA (AAFF19_13225).
  Fumarate <=> (S)-Malate. (S)-Malate <=> Fumarate + H2O (R01082, EC 4.2.1.2). Catalysed by fumarate hydratase, class II: fumC (AAFF19_09970).
  Phosphoenolpyruvate => Oxaloacetate. Orthophosphate + Oxaloacetate <=> H2O + Phosphoenolpyruvate + CO2 (R00345, EC 4.1.1.31). Catalysed by phosphoenolpyruvate carboxylase: ppc (AAFF19_17475).
  Succinate => Succinyl-CoA. ATP + Succinate + CoA <=> ADP + Orthophosphate + Succinyl-CoA (R00405, EC 6.2.1.5). Catalysed by succinyl-CoA synthetase alpha subunit: sucD (AAFF19_00500); succinyl-CoA synthetase beta subunit: sucC (AAFF19_00505).
  Isocitrate => cis-Aconitate. Isocitrate <=> cis-Aconitate + H2O (R01900, EC 4.2.1.3). Catalysed by aconitate hydratase 2 / 2-methylisocitrate dehydratase: acnB (AAFF19_16375).
  cis-Aconitate => Citrate. Citrate <=> cis-Aconitate + H2O (R01325, EC 4.2.1.3). Catalysed by aconitate hydratase 2 / 2-methylisocitrate dehydratase: acnB.
  10-Formyltetrahydrofolate => 5,10-Methenyltetrahydrofolate. 5,10-Methenyltetrahydrofolate + H2O <=> 10-Formyltetrahydrofolate + H+ (R01655, EC 3.5.4.9). Catalysed by methylenetetrahydrofolate dehydrogenase (NADP+) / methenyltetrahydrofolate cyclohydrolase: folD (AAFF19_13775).
  5,10-Methenyltetrahydrofolate => 5,10-Methylenetetrahydrofolate. 5,10-Methylenetetrahydrofolate + NADP+ <=> 5,10-Methenyltetrahydrofolate + NADPH (R01220, EC 1.5.1.5). Catalysed by methylenetetrahydrofolate dehydrogenase (NADP+) / methenyltetrahydrofolate cyclohydrolase: folD.
  Acetate => Acetyl-CoA. ATP + Acetate + CoA <=> AMP + Diphosphate + Acetyl-CoA (R00235, EC 6.2.1.1). Catalysed by acetyl-CoA synthetase: acs (AAFF19_09990).

This pathway is Carbon fixation pathways in prokaryotes - Acidovorax sp. FHTAMBA.
KEGG pathway acix00720
Class: Metabolism > Energy metabolism
